A KEGG organism pathway
Organism: Rhizobium sp. K102 (Prokaryotes > Bacteria > Alphaproteobacteria > Rhizobium)
Genes are placed on KEGG's reference pathway by orthology. The organism may not use every step.
Only part of this genome's gene assignments is listed here.

## Reaction sequence 1 (genes listed for only part of it)
1. L-Aspartate => 4-Phospho-L-aspartate. Reaction R00480.
2. 4-Phospho-L-aspartate => L-Aspartate 4-semialdehyde. L-Aspartate 4-semialdehyde + Orthophosphate + NADP+ <=> 4-Phospho-L-aspartate + NADPH + H+ (R02291, EC 1.2.1.11). Catalysed by aspartate-semialdehyde dehydrogenase: MHI61_23955.
3. L-Aspartate 4-semialdehyde => (2S,4S)-4-Hydroxy-2,3,4,5-tetrahydrodipicolinate. Reaction R10147.
4. (2S,4S)-4-Hydroxy-2,3,4,5-tetrahydrodipicolinate => 2,3,4,5-Tetrahydrodipicolinate. 2,3,4,5-Tetrahydrodipicolinate + NAD+ + H2O <=> (2S,4S)-4-Hydroxy-2,3,4,5-tetrahydrodipicolinate + NADH + H+ (R04198, EC 1.17.1.8). Catalysed by 4-hydroxy-tetrahydrodipicolinate reductase: dapB (MHI61_10460), dapB (MHI61_22905). Alternatively: 2,3,4,5-Tetrahydrodipicolinate + NADP+ + H2O <=> (2S,4S)-4-Hydroxy-2,3,4,5-tetrahydrodipicolinate + NADPH + H+ (R04199, EC 1.17.1.8). Catalysed by 4-hydroxy-tetrahydrodipicolinate reductase: dapB.
5. 2,3,4,5-Tetrahydrodipicolinate => N-Succinyl-2-L-amino-6-oxoheptanedioate. Succinyl-CoA + 2,3,4,5-Tetrahydrodipicolinate + H2O <=> CoA + N-Succinyl-2-L-amino-6-oxoheptanedioate (R04365, EC 2.3.1.117). Catalysed by 2,3,4,5-tetrahydropyridine-2,6-dicarboxylate N-succinyltransferase: dapD (MHI61_21600).
6. N-Succinyl-2-L-amino-6-oxoheptanedioate <=> N-Succinyl-LL-2,6-diaminoheptanedioate. Reaction R04475.
7. N-Succinyl-LL-2,6-diaminoheptanedioate => LL-2,6-Diaminoheptanedioate. N-Succinyl-LL-2,6-diaminoheptanedioate + H2O <=> Succinate + LL-2,6-Diaminoheptanedioate (R02734, EC 3.5.1.18). Catalysed by succinyl-diaminopimelate desuccinylase: dapE (MHI61_21605).
8. LL-2,6-Diaminoheptanedioate <=> meso-2,6-Diaminoheptanedioate (R02735, EC 5.1.1.7). Catalysed by diaminopimelate epimerase: dapF (MHI61_24765).
9. meso-2,6-Diaminoheptanedioate => L-Lysine. Reaction R00451.

This pathway is Lysine biosynthesis - Rhizobium sp. K102.
KEGG pathway rhik00300
Class: Metabolism > Amino acid metabolism

## Modules complete in this genome
Lysine biosynthesis, succinyl-DAP pathway, aspartate => lysine (M00016)
